Vitamin B6 metabolism - Devosia sp. D6-9
KEGG pathway devd00750
Organism: Devosia sp. D6-9 (Prokaryotes > Bacteria > Alphaproteobacteria > Devosia)
Projected from a reference pathway through KEGG orthologs, so not all of it need apply to this organism.
Only part of this genome's gene assignments is listed here.
Class: Metabolism > Metabolism of cofactors and vitamins

## Reactions
* O-Phospho-4-hydroxy-L-threonine => 2-Amino-3-oxo-4-phosphonooxybutyrate. O-Phospho-4-hydroxy-L-threonine + NAD+ <=> 2-Amino-3-oxo-4-phosphonooxybutyrate + NADH + H+ (R05681, EC 1.1.1.262). Catalysed by 4-hydroxythreonine-4-phosphate dehydrogenase: pdxA (GHV40_13790).
* 2-Amino-3-oxo-4-phosphonooxybutyrate => 3-Amino-2-oxopropyl phosphate. 2-Amino-3-oxo-4-phosphonooxybutyrate <=> 3-Amino-2-oxopropyl phosphate + CO2 (R07406, EC 1.1.1.262). Catalysed by 4-hydroxythreonine-4-phosphate dehydrogenase: pdxA.
* Pyridoxine phosphate => Pyridoxal phosphate. Pyridoxine phosphate + Oxygen <=> Hydrogen peroxide + Pyridoxal phosphate (R00278, EC 1.4.3.5). Catalysed by pyridoxamine 5'-phosphate oxidase: pdxH (GHV40_18245).
* Pyridoxine <=> Pyridoxal. Pyridoxine + Oxygen <=> Pyridoxal + Hydrogen peroxide (R01711, EC 1.4.3.5). Catalysed by pyridoxamine 5'-phosphate oxidase: pdxH.
* Pyridoxamine phosphate => Pyridoxal phosphate. Pyridoxamine phosphate + H2O + Oxygen <=> Pyridoxal phosphate + Ammonia + Hydrogen peroxide (R00277, EC 1.4.3.5). Catalysed by pyridoxamine 5'-phosphate oxidase: pdxH.
* Pyridoxamine <=> Pyridoxal. Pyridoxamine + H2O + Oxygen <=> Pyridoxal + Ammonia + Hydrogen peroxide (R01710, EC 1.4.3.5). Catalysed by pyridoxamine 5'-phosphate oxidase: pdxH.
